ecModel_batch (SysBioChalmers/EnzymeConstrained_humanModels): Beta oxidation of di-unsaturated fatty acids (n-6) (peroxisomal)
Organism: Homo sapiens
30 reactions and 11 genes.

1. (arm)
   linoleoyl-CoA + O2 => pmet_HMR_3301  (peroxisome)
   Genes: ACOX3 or ACOX1

2. (No1)
   12.8601 prot_O15254 [extracellular] + pmet_HMR_3301 [peroxisome] => H2O2 [peroxisome] + trans,cis,cis-2,9,12-octadecatrienoyl-CoA [peroxisome]
   Genes: ACOX3

3. (No1)
   H2O [peroxisome] + trans,cis,cis-2,9,12-octadecatrienoyl-CoA [peroxisome] + 1.5288e-07 prot_P40939 [extracellular] + 1.5288e-07 prot_Q08426 [extracellular] + 1.5288e-07 prot_O75521 [extracellular] + 1.5288e-07 prot_P42126 [extracellular] => (3S)-3-hydroxylinoleoyl-CoA [peroxisome]
   Genes: HADHA and EHHADH and ECI1 and ECI2

4. (No1)
   (3S)-3-hydroxylinoleoyl-CoA [peroxisome] + NAD+ [peroxisome] + 1.5288e-07 prot_Q08426 [extracellular] + 1.5288e-07 prot_P09110 [extracellular] + 1.5288e-07 prot_P51659 [extracellular] => 3-oxolinoleoyl-CoA [peroxisome] + H+ [peroxisome] + NADH [peroxisome]
   Genes: ACAA1 and EHHADH and HSD17B4

5. (No1)
   3-oxolinoleoyl-CoA [peroxisome] + CoA [peroxisome] + 1.8769e-05 prot_P09110 [extracellular] + 1.8769e-05 prot_Q9ULV0 [extracellular] => acetyl-CoA [peroxisome] + cis,cis-palmito-7,10-dienoyl-CoA [peroxisome]
   Genes: ACAA1 and MYO5B

6. (arm)
   cis,cis-palmito-7,10-dienoyl-CoA + O2 => pmet_HMR_3306  (peroxisome)
   Genes: ACOX3 or ACOX1

7. (No1)
   12.8601 prot_O15254 [extracellular] + pmet_HMR_3306 [peroxisome] => H2O2 [peroxisome] + trans,cis,cis-2,7,10-hexadecatrienoyl-CoA [peroxisome]
   Genes: ACOX3

8. (No1)
   H2O [peroxisome] + trans,cis,cis-2,7,10-hexadecatrienoyl-CoA [peroxisome] + 1.5288e-07 prot_P40939 [extracellular] + 1.5288e-07 prot_Q08426 [extracellular] + 1.5288e-07 prot_O75521 [extracellular] + 1.5288e-07 prot_P42126 [extracellular] => (3S)-3-hydroxy-cis,cis-palmito-7,10-dienoyl-CoA [peroxisome]
   Genes: HADHA and EHHADH and ECI1 and ECI2

9. (No1)
   (3S)-3-hydroxy-cis,cis-palmito-7,10-dienoyl-CoA [peroxisome] + NAD+ [peroxisome] + 1.5288e-07 prot_Q08426 [extracellular] + 1.5288e-07 prot_P09110 [extracellular] + 1.5288e-07 prot_P51659 [extracellular] => 3-oxo-cis,cis-7,10-hexadecadienoyl-CoA [peroxisome] + H+ [peroxisome] + NADH [peroxisome]
   Genes: ACAA1 and EHHADH and HSD17B4

10. (No1)
   3-oxo-cis,cis-7,10-hexadecadienoyl-CoA [peroxisome] + CoA [peroxisome] + 1.8769e-05 prot_P09110 [extracellular] + 1.8769e-05 prot_Q9ULV0 [extracellular] => acetyl-CoA [peroxisome] + cis,cis-myristo-5,8-dienoyl-CoA [peroxisome]
   Genes: ACAA1 and MYO5B

11. (arm)
   cis,cis-myristo-5,8-dienoyl-CoA + O2 => pmet_HMR_3311  (peroxisome)
   Genes: ACOX3 or ACOX1

12. (No1)
   12.8601 prot_O15254 [extracellular] + pmet_HMR_3311 [peroxisome] => H2O2 [peroxisome] + trans-2-cis,cis-5,8-tetradecatrienoyl-CoA [peroxisome]
   Genes: ACOX3

13. (No1)
   H2O [peroxisome] + trans-2-cis,cis-5,8-tetradecatrienoyl-CoA [peroxisome] + 1.5288e-07 prot_P40939 [extracellular] + 1.5288e-07 prot_Q08426 [extracellular] + 1.5288e-07 prot_O75521 [extracellular] + 1.5288e-07 prot_P42126 [extracellular] => 3(S)-hydroxy-(5Z,8Z)-tetradecadienoyl-CoA [peroxisome]
   Genes: HADHA and EHHADH and ECI1 and ECI2

14. (No1)
   3(S)-hydroxy-(5Z,8Z)-tetradecadienoyl-CoA [peroxisome] + NAD+ [peroxisome] + 1.5288e-07 prot_Q08426 [extracellular] + 1.5288e-07 prot_P09110 [extracellular] + 1.5288e-07 prot_P51659 [extracellular] => 3-oxo-cis,cis-5,8-tetradecadienoyl-CoA [peroxisome] + H+ [peroxisome] + NADH [peroxisome]
   Genes: ACAA1 and EHHADH and HSD17B4

15. (No1)
   3-oxo-cis,cis-5,8-tetradecadienoyl-CoA [peroxisome] + CoA [peroxisome] + 1.8769e-05 prot_P09110 [extracellular] + 1.8769e-05 prot_Q9ULV0 [extracellular] => acetyl-CoA [peroxisome] + cis,cis-3,6-dodecadienoyl-CoA [peroxisome]
   Genes: ACAA1 and MYO5B

16. (No1)
   cis,cis-3,6-dodecadienoyl-CoA [peroxisome] + 1.5288e-07 prot_P40939 [extracellular] + 1.5288e-07 prot_Q08426 [extracellular] + 1.5288e-07 prot_O75521 [extracellular] + 1.5288e-07 prot_P42126 [extracellular] => trans,cis-lauro-2,6-dienoyl-CoA [peroxisome]
   Genes: HADHA and EHHADH and ECI1 and ECI2

17. (No1)
   H2O [peroxisome] + trans,cis-lauro-2,6-dienoyl-CoA [peroxisome] + 1.5288e-07 prot_P40939 [extracellular] + 1.5288e-07 prot_Q08426 [extracellular] + 1.5288e-07 prot_O75521 [extracellular] + 1.5288e-07 prot_P42126 [extracellular] => (3S)-3-hydroxydodec-cis-6-enoyl-CoA [peroxisome]
   Genes: HADHA and EHHADH and ECI1 and ECI2

18. (No1)
   (3S)-3-hydroxydodec-cis-6-enoyl-CoA [peroxisome] + NAD+ [peroxisome] + 1.5288e-07 prot_Q08426 [extracellular] + 1.5288e-07 prot_P09110 [extracellular] + 1.5288e-07 prot_P51659 [extracellular] => 3-oxolaur-6-cis-enoyl-CoA [peroxisome] + H+ [peroxisome] + NADH [peroxisome]
   Genes: ACAA1 and EHHADH and HSD17B4

19. (No1)
   3-oxolaur-6-cis-enoyl-CoA [peroxisome] + CoA [peroxisome] + 1.8769e-05 prot_P09110 [extracellular] + 1.8769e-05 prot_Q9ULV0 [extracellular] => 4-cis-decenoyl-CoA [peroxisome] + acetyl-CoA [peroxisome]
   Genes: ACAA1 and MYO5B

20. (arm)
   4-cis-decenoyl-CoA => pmet_HMR_3321  (peroxisome)
   Genes: ACOX3 or ACOX1

21. (No1)
   12.8601 prot_O15254 [extracellular] + pmet_HMR_3321 [peroxisome] => 2-trans-4-cis-decadienoyl-CoA [peroxisome] + 2 H+ [peroxisome]
   Genes: ACOX3

22. (arm)
   2-trans-4-cis-decadienoyl-CoA + H+ + NADH => pmet_HMR_3322  (peroxisome)
   Genes: DECR1 or DECR2

23. (No1)
   6.4094e-05 prot_Q16698 [extracellular] + pmet_HMR_3322 [peroxisome] => NAD+ [peroxisome] + trans-3-decenoyl-CoA [peroxisome]
   Genes: DECR1

24. (reversible) (No1)
   trans-3-decenoyl-CoA [peroxisome] + 1.5288e-07 prot_P40939 [extracellular] + 1.5288e-07 prot_Q08426 [extracellular] + 1.5288e-07 prot_O75521 [extracellular] + 1.5288e-07 prot_P42126 [extracellular] => (2E)-decenoyl-CoA [peroxisome]
   Genes: HADHA and EHHADH and ECI1 and ECI2

25. (No1)
   (2E)-decenoyl-CoA [peroxisome] + 1.5288e-07 prot_P40939 [extracellular] + 1.5288e-07 prot_Q08426 [extracellular] + 1.5288e-07 prot_O75521 [extracellular] + 1.5288e-07 prot_P42126 [extracellular] => trans-3-decenoyl-CoA [peroxisome]
   Genes: HADHA and EHHADH and ECI1 and ECI2

26. (No2)
   6.4094e-05 prot_Q9NUI1 [extracellular] + pmet_HMR_3322 [peroxisome] => NAD+ [peroxisome] + trans-3-decenoyl-CoA [peroxisome]
   Genes: DECR2

27. (No2)
   12.8601 prot_Q15067 [extracellular] + pmet_HMR_3321 [peroxisome] => 2-trans-4-cis-decadienoyl-CoA [peroxisome] + 2 H+ [peroxisome]
   Genes: ACOX1

28. (No2)
   12.8601 prot_Q15067 [extracellular] + pmet_HMR_3311 [peroxisome] => H2O2 [peroxisome] + trans-2-cis,cis-5,8-tetradecatrienoyl-CoA [peroxisome]
   Genes: ACOX1

29. (No2)
   12.8601 prot_Q15067 [extracellular] + pmet_HMR_3306 [peroxisome] => H2O2 [peroxisome] + trans,cis,cis-2,7,10-hexadecatrienoyl-CoA [peroxisome]
   Genes: ACOX1

30. (No2)
   12.8601 prot_Q15067 [extracellular] + pmet_HMR_3301 [peroxisome] => H2O2 [peroxisome] + trans,cis,cis-2,9,12-octadecatrienoyl-CoA [peroxisome]
   Genes: ACOX1